SRR9205688.asm1 (Gibbons-Lab/2021_microbiome_course_data): NAD Metabolism
Organism: an organism or community that the file does not name
6 reactions and 6 genes.
The model file names no subsystems; reactions are grouped by the subsystem or pathway that their identifiers have in BiGG, VMH, KEGG or MetaCyc, so a group may be only a fragment of its pathway.

1. Deamino-NAD+ nucleotidohydrolase (DNADDP), EC 3.6.1.22, 3.6.1.9
   Deamino-NAD+ + H2O => AMP + 2 H+ + Nicotinate D-ribonucleotide  (cytosol)
   Genes: k141_45_3
   KEGG R03004; MetaNetX MNXR97624

2. 5'-nucleotidase (NT5C), EC 3.1.3.-, 3.1.3.5
   H2O + Nicotinate D-ribonucleotide => Nicotinate D-ribonucleoside + Phosphate  (cytosol)
   Genes: k141_46_111
   Rhea 30935, 30936; KEGG R03346; MetaNetX MNXR102027

3. Nicotinate-mononucleotide adenylyltransferase (NADS2), EC 6.3.5.1
   ATP + Deamino-NAD+ + L-Glutamine + H2O => AMP + L-Glutamate + H+ + NAD+ + Diphosphate  (cytosol)
   Genes: k141_15_35 or k141_25_44
   Rhea 24384, 24385; KEGG R00257; MetaNetX MNXR97678

4. Nicotinamide ribonucleotide phosphohydrolase (NMNHYD), EC 3.1.3.-, 3.1.3.5
   H2O + NMN => Phosphate + N Ribosylnicotinamide  (cytosol)
   Genes: k141_46_111
   Rhea 30815, 30816; KEGG R02323; MetaNetX MNXR101970

5. Purine nucleoside phosphorylase (PNP), EC 2.4.2.1
   Phosphate + N Ribosylnicotinamide <=> H+ + Nicotinamide + Alpha-D-Ribose 1-phosphate  (cytosol)
   Genes: k141_12_61 or k141_24_23
   KEGG R02294; MetaNetX MNXR103048

6. Nucleotide phosphatase (NP1), EC 2.4.2.1
   H+ + Nicotinate + Alpha-D-Ribose 1-phosphate => Nicotinate D-ribonucleoside + Phosphate  (cytosol)
   Genes: k141_12_61
   KEGG R02295; MetaNetX MNXR102011

Genes: k141_45_3, k141_15_35, k141_25_44, k141_46_111, k141_12_61, k141_24_23